Fatty acid biosynthesis in Corynebacterium singulare
Subsystem of 161899.3 (emmamglass/ProbioticsAndWomensHealth), a genome-scale metabolic model of Corynebacterium singulare. It holds 37 reactions and 18 genes.
The model file names no subsystems; reactions are grouped by the subsystem or pathway that their identifiers have in BiGG, VMH, KEGG or MetaCyc, so a group may be only a fragment of its pathway.
Gene identifiers with a prefix, such as dwd:DSCW_59070, appear to be sequence matches in KEGG and can belong to other species.

- R-3-hydroxypalmitoyl-acyl-carrierprotein- + NADP + 2 H+ ⇌ NADPH + 3-oxohexadecanoyl-acp in the cytosol. (3R)-3-Hydroxypalmitoyl-[acyl-carrier-protein]:NADP+ oxidoreductase (EC 1.1.1.100, 2.3.1.85, 2.3.1.86), encoded by dwd:DSCW_59070 or csx:CSING_10450 or csx:CSING_10745 or csx:CSING_11205 or csx:CSING_01630 or cdx:CDES_11295 or dwd:DSCW_59060 or cmin:NCTC10288_02249.
- Myristoyl-ACP + Malonyl-acyl-carrierprotein- ⇌ 3-oxohexadecanoyl-acp + CO2 + ACP in the cytosol. 3-oxoacyl-[acyl-carrier-protein] synthase (EC 2.3.1.179, 2.3.1.180, 2.3.1.41), encoded by fjo:Fjoh_4313 or csx:CSING_10745 or csx:CSING_01630 or cdx:CDES_11295 or cmin:NCTC10288_02249.
- Butyryl-ACP + Malonyl-acyl-carrierprotein- ⇌ 3-Oxohexanoyl-[acp] + ACP + CO2 in the cytosol. 3-oxo-hexanoyl-[acyl-carrier protein] synthase (EC 2.3.1.179, 2.3.1.180, 2.3.1.41), encoded by fjo:Fjoh_4313 or csx:CSING_10745 or csx:CSING_01630 or cdx:CDES_11295 or cmin:NCTC10288_02249.
- D-3-Hydroxyhexanoyl-[acp] + NADP ⇌ NADPH + 3-Oxohexanoyl-[acp] in the cytosol. 3-Hydroxyhexanoyl-[Acyl-Carrier Protein] Reductase (EC 1.1.1.100, 2.3.1.85, 2.3.1.86), encoded by dwd:DSCW_59070 or csx:CSING_10450 or csx:CSING_10745 or csx:CSING_11205 or csx:CSING_01630 or cdx:CDES_11295 or dwd:DSCW_59060 or cmin:NCTC10288_02249.
- Octanoyl-ACP + Malonyl-acyl-carrierprotein- ⇌ 3-oxodecanoyl-acp + CO2 + ACP in the cytosol. 3-oxo-decanoyl-[acyl-carrier protein] synthase (EC 2.3.1.179, 2.3.1.180, 2.3.1.41), encoded by fjo:Fjoh_4313 or csx:CSING_10745 or csx:CSING_01630 or cdx:CDES_11295 or cmin:NCTC10288_02249.
- (R)-3-Hydroxydecanoyl-[acyl-carrier protein] + NADP ⇌ NADPH + H+ + 3-oxodecanoyl-acp in the cytosol. (3R)-3-Hydroxydecanoyl-[acyl-carrier-protein]:NADP+ oxidoreductase (EC 1.1.1.100, 2.3.1.85, 2.3.1.86), encoded by dwd:DSCW_59070 or csx:CSING_10450 or csx:CSING_10745 or csx:CSING_11205 or csx:CSING_01630 or cdx:CDES_11295 or dwd:DSCW_59060 or cmin:NCTC10288_02249.
- Dodecanoyl-ACP + Malonyl-acyl-carrierprotein- ⇌ 3-oxotetradecanoyl-acp + CO2 + ACP in the cytosol. Beta-Ketoacyl-Acp Synthetase (EC 2.3.1.179, 2.3.1.180, 2.3.1.41), encoded by fjo:Fjoh_4313 or csx:CSING_10745 or csx:CSING_01630 or cdx:CDES_11295 or cmin:NCTC10288_02249.
- HMA + NADP ⇌ NADPH + 3-oxotetradecanoyl-acp in the cytosol. 3-Oxo-Meristoyl-[Acyl-Carrier Protein] Reductase (EC 1.1.1.100, 2.3.1.85, 2.3.1.86), encoded by dwd:DSCW_59070 or csx:CSING_10450 or csx:CSING_10745 or csx:CSING_11205 or csx:CSING_01630 or cdx:CDES_11295 or dwd:DSCW_59060 or cmin:NCTC10288_02249.
- Hexanoyl-ACP + H+ + Malonyl-acyl-carrierprotein- ⇌ 3-oxooctanoyl-acp + CO2 + ACP in the cytosol. 3-oxo-octanoyl-[acyl-carrier protein] synthase (EC 2.3.1.179, 2.3.1.180, 2.3.1.41), encoded by fjo:Fjoh_4313 or csx:CSING_10745 or csx:CSING_01630 or cdx:CDES_11295 or cmin:NCTC10288_02249.
- (R)-3-Hydroxyoctanoyl-[acyl-carrier protein] + NADP ⇌ NADPH + H+ + 3-oxooctanoyl-acp in the cytosol. (3R)-3-Hydroxyoctanoyl-[acyl-carrier-protein]:NADP+ oxidoreductase (EC 1.1.1.100, 2.3.1.85, 2.3.1.86), encoded by dwd:DSCW_59070 or csx:CSING_10450 or csx:CSING_10745 or csx:CSING_11205 or csx:CSING_01630 or cdx:CDES_11295 or dwd:DSCW_59060 or cmin:NCTC10288_02249.
- Acetyl-ACP + Malonyl-acyl-carrierprotein- ⇌ Acetoacetyl-ACP + CO2 + ACP in the cytosol. Acetoacetyl-[Acyl-Carrier Protein] Synthase (EC 2.3.1.179, 2.3.1.180, 2.3.1.41), encoded by fjo:Fjoh_4313 or csx:CSING_10745 or csx:CSING_01630 or cdx:CDES_11295 or cmin:NCTC10288_02249.
- (R)-3-Hydroxybutanoyl-[acyl-carrier protein] + NADP ⇌ NADPH + Acetoacetyl-ACP in the cytosol. (3R)-3-Hydroxybutanoyl-[acyl-carrier protein]:NADP+ oxidoreductase (EC 1.1.1.100, 2.3.1.85, 2.3.1.86), encoded by dwd:DSCW_59070 or csx:CSING_10450 or csx:CSING_10745 or csx:CSING_11205 or csx:CSING_01630 or cdx:CDES_11295 or dwd:DSCW_59060 or cmin:NCTC10288_02249.
- Decanoyl-ACP + Malonyl-acyl-carrierprotein- ⇌ 3-oxododecanoyl-acp + CO2 + ACP in the cytosol. 3-oxo-dodecanoyl-[acyl-carrier protein] synthase (EC 2.3.1.179, 2.3.1.180, 2.3.1.41), encoded by fjo:Fjoh_4313 or csx:CSING_10745 or csx:CSING_01630 or cdx:CDES_11295 or cmin:NCTC10288_02249.
- D-3-Hydroxydodecanoyl-[acp] + NADP ⇌ NADPH + 3-oxododecanoyl-acp in the cytosol. 3-Oxo-Dodecanoyl-[Acyl-Carrier Protein] Reductase (EC 1.1.1.100, 2.3.1.85, 2.3.1.86), encoded by dwd:DSCW_59070 or csx:CSING_10450 or csx:CSING_10745 or csx:CSING_11205 or csx:CSING_01630 or cdx:CDES_11295 or dwd:DSCW_59060 or cmin:NCTC10288_02249.
- hexadecanoyl-acp + H+ + Malonyl-acyl-carrierprotein- ⇌ 3-Oxostearoyl-[acp] + CO2 + ACP in the cytosol. 3-Oxoacyl-[Acyl-Carrier-Protein] Synthase Homolog (EC 2.3.1.-, 2.3.1.179, 2.3.1.41), encoded by fjo:Fjoh_4313 or csx:CSING_10745 or csx:CSING_01630 or cdx:CDES_11295 or cmin:NCTC10288_02249.
- Malonyl-CoA + H+ + ACP ⇌ CoA + Malonyl-acyl-carrierprotein- in the cytosol. FabD (EC 2.3.1.39, 2.3.1.85, 2.3.1.86), encoded by csx:CSING_10745 or csx:CSING_01630 or cdx:CDES_11295 or cmin:NCTC10288_02249.
- Acetyl-CoA + ACP ⇌ CoA + Acetyl-ACP in the cytosol. 3-oxoacyl-[acyl-carrier-protein] synthase III, beta-ketoacyl-ACP synthase III / 3-ketoacyl-acyl carrier protein synthase III (KAS III) (EC 2.3.1.179, 2.3.1.180, 2.3.1.38), encoded by csx:CSING_10745 or csx:CSING_01630 or cdx:CDES_11295 or cmin:NCTC10288_02249.
- H2O + Octanoyl-ACP ⇌ octanoate + H+ + ACP in the cytosol. Fatty-Acyl-Acp Hydrolase (N-C8:0) (EC 3.1.2.-, 3.1.2.14), encoded by lfb:C1X05_14395.
- H2O + Decanoyl-ACP ⇌ Decanoate + H+ + ACP in the cytosol. Fatty-Acyl-Acp Hydrolase (N-C10:0) (EC 3.1.2.-, 3.1.2.14), encoded by lfb:C1X05_14395.
- H2O + Dodecanoyl-ACP ⇌ ddca + H+ + ACP in the cytosol. 3.1.2.21-RXN (EC 3.1.2.14), encoded by lfb:C1X05_14395.
- H2O + hexadecanoyl-acp ⇌ Palmitate + ACP in the cytosol. Oleoyl-[acyl-carrier-protein] hydrolase (EC 2.3.1.85, 3.1.2.14), no gene assigned.
- Palmitate + ATP + CoA → PPi + AMP + H+ + Palmitoyl-CoA in the cytosol. Acyl-Coenzyme A Ligase (EC 6.2.1.3), encoded by ccup:BKK81_18280 or bgm:CAL15_20670 or csx:CSING_01645 or lfi:LFML04_1011 or csx:CSING_01640 or csx:CSING_10060.
- NAD + Dodecanoyl-ACP ⇌ (2E)-Dodecenoyl-[acp] + NADH + 2 H+ in the cytosol. Trans Dodec-2-Enoyl-[Acp] Reductase (EC 1.3.1.9, 2.3.1.86), encoded by csx:CSING_10745 or csx:CSING_01630 or cdx:CDES_11295 or cmin:NCTC10288_02249.
- D-3-Hydroxydodecanoyl-[acp] ⇌ H2O + (2E)-Dodecenoyl-[acp] in the cytosol. Fatty-Acid Synthase (EC 2.3.1.85, 2.3.1.86, 4.2.1.58), encoded by csx:CSING_10745 or csx:CSING_01630 or cdx:CDES_11295 or cmin:NCTC10288_02249.
- NAD + Decanoyl-ACP ⇌ (2E)-Decenoyl-[acp] + NADH + 2 H+ in the cytosol. 2enoyl-acp reductase (c10:0) (EC 1.3.1.9, 2.3.1.86), encoded by csx:CSING_10745 or csx:CSING_01630 or cdx:CDES_11295 or cmin:NCTC10288_02249.
- (R)-3-Hydroxydecanoyl-[acyl-carrier protein] ⇌ H2O + H+ + (2E)-Decenoyl-[acp] in the cytosol. Fatty-Acid Synthase (EC 2.3.1.85, 2.3.1.86, 4.2.1.58), encoded by csx:CSING_10745 or csx:CSING_01630 or cdx:CDES_11295 or cmin:NCTC10288_02249.
- (R)-3-Hydroxyoctanoyl-[acyl-carrier protein] ⇌ (2E)-Octenoyl-[acp] + H2O in the cytosol. Fatty-Acid Synthase (EC 2.3.1.85, 2.3.1.86, 4.2.1.58), encoded by csx:CSING_10745 or csx:CSING_01630 or cdx:CDES_11295 or cmin:NCTC10288_02249.
- NAD + Octanoyl-ACP ⇌ NADH + H+ + (2E)-Octenoyl-[acp] in the cytosol. Trans Oct-2-Enoyl-[Acp] Reductase (EC 1.3.1.9, 2.3.1.86), encoded by csx:CSING_10745 or csx:CSING_01630 or cdx:CDES_11295 or cmin:NCTC10288_02249.
- HMA ⇌ (2E)-Tetradecenoyl-[acp] + H2O in the cytosol. Fatty-Acid Synthase (EC 2.3.1.85, 2.3.1.86, 4.2.1.59), encoded by csx:CSING_10745 or csx:CSING_01630 or cdx:CDES_11295 or cmin:NCTC10288_02249.
- NAD + Myristoyl-ACP ⇌ NADH + 2 H+ + (2E)-Tetradecenoyl-[acp] in the cytosol. C-acyltransferase(decarboxylating, oxoacyl- and enoyl-reducing) (EC 1.3.1.9, 2.3.1.86), encoded by csx:CSING_10745 or csx:CSING_01630 or cdx:CDES_11295 or cmin:NCTC10288_02249.
- NAD + hexadecanoyl-acp ⇌ (2E)-Hexadecenoyl-[acp] + NADH + H+ in the cytosol. 2enoyl-acp reductase (c16:0) (EC 1.3.1.9, 2.3.1.86), encoded by csx:CSING_10745 or csx:CSING_01630 or cdx:CDES_11295 or cmin:NCTC10288_02249.
- 2 H+ + R-3-hydroxypalmitoyl-acyl-carrierprotein- ⇌ H2O + (2E)-Hexadecenoyl-[acp] in the cytosol. Fatty-Acid Synthase (EC 2.3.1.85, 2.3.1.86, 4.2.1.61), encoded by csx:CSING_10745 or csx:CSING_01630 or cdx:CDES_11295 or cmin:NCTC10288_02249.
- NAD + Hexanoyl-ACP ⇌ (2E)-Hexenoyl-[acp] + NADH + H+ in the cytosol. Trans Hex-2-Enoyl-[Acp]-Reductase (EC 1.3.1.9, 2.3.1.86), encoded by csx:CSING_10745 or csx:CSING_01630 or cdx:CDES_11295 or cmin:NCTC10288_02249.
- D-3-Hydroxyhexanoyl-[acp] ⇌ H2O + (2E)-Hexenoyl-[acp] in the cytosol. Fatty-Acid Synthase (EC 2.3.1.85, 2.3.1.86, 4.2.1.58), encoded by csx:CSING_10745 or csx:CSING_01630 or cdx:CDES_11295 or cmin:NCTC10288_02249.
- NAD + Butyryl-ACP ⇌ But-2-enoyl-[acyl-carrier protein] + NADH + 2 H+ in the cytosol. 2enoyl-acp reductase (c4:0) (EC 1.3.1.9, 2.3.1.86), encoded by csx:CSING_10745 or csx:CSING_01630 or cdx:CDES_11295 or cmin:NCTC10288_02249.
- (R)-3-Hydroxybutanoyl-[acyl-carrier protein] ⇌ H2O + But-2-enoyl-[acyl-carrier protein] in the cytosol. Crotonoyl-[Acyl-Carrier-Protein] Hydratase (EC 4.2.1.58), encoded by csx:CSING_10745 or csx:CSING_01630 or cdx:CDES_11295 or cmin:NCTC10288_02249.
- ATP + Acetyl-CoA + H2CO3 → ADP + Phosphate + H+ + Malonyl-CoA in the cytosol. ACCOACr (EC 6.4.1.2), encoded by csx:CSING_03230 or csx:CSING_03040.

Genes: fjo:Fjoh_4313, csx:CSING_10745, csx:CSING_01630, cdx:CDES_11295, cmin:NCTC10288_02249, dwd:DSCW_59070, csx:CSING_10450, csx:CSING_11205, dwd:DSCW_59060, ccup:BKK81_18280, bgm:CAL15_20670, csx:CSING_01645, lfi:LFML04_1011, csx:CSING_01640, csx:CSING_10060, lfb:C1X05_14395, csx:CSING_03230, csx:CSING_03040